A KEGG organism pathway
Organism: Turicibacter sp. KK003 (Prokaryotes > Bacteria > other Bacillota > Turicibacter)
Derived from the reference map by orthology, which does not show that the pathway is active here.
Only part of this genome's gene assignments is listed here.

Reactions
* L-Alanine <=> D-Alanine (R00401, EC 5.1.1.1). Catalysed by alanine racemase: alr (VXM77_01695).
* D-Alanine => D-Alanyl-D-alanine. ATP + 2 D-Alanine <=> ADP + Orthophosphate + D-Alanyl-D-alanine (R01150, EC 6.3.2.4). Catalysed by D-alanine-D-alanine ligase: VXM77_11340.
* D-Glutamate => UDP-N-acetylmuramoyl-L-alanyl-D-glutamate. ATP + UDP-N-acetylmuramoyl-L-alanine + D-Glutamate <=> ADP + Orthophosphate + UDP-N-acetylmuramoyl-L-alanyl-D-glutamate (R02783, EC 6.3.2.9). Catalysed by UDP-N-acetylmuramoylalanine--D-glutamate ligase: murD (VXM77_05410).
* L-Glutamate <=> D-Glutamate (R00260, EC 5.1.1.3). Catalysed by glutamate racemase: murI (VXM77_07220).
* LL-2,6-Diaminoheptanedioate <=> meso-2,6-Diaminoheptanedioate (R02735, EC 5.1.1.7). Catalysed by diaminopimelate epimerase: dapF (VXM77_03215), dapF (VXM77_10120).
* meso-2,6-Diaminoheptanedioate => L-Lysine. meso-2,6-Diaminoheptanedioate <=> L-Lysine + CO2 (R00451, EC 4.1.1.20). Catalysed by diaminopimelate decarboxylase: lysA (VXM77_10155).

This pathway is D-Amino acid metabolism - Turicibacter sp. KK003.
KEGG pathway tuk00470
Class: Metabolism > Metabolism of other amino acids
